One subsystem of Model Exported from COBRA Toolbox (emilpaulitz/PCM), a genome-scale metabolic model of an organism or community that the file does not name: 3 reactions.

- H2O, water + Succinate semialdehyde + Nicotinamide adenine dinucleotide + 0.448082 prot_standard → Nicotinamide adenine dinucleotide - reduced + Succinate + H+, proton in the chloroplast. succinate-semialdehyde:NAD+ oxidoreductase (EC 1.2.1.16, 1.2.1.24), no gene assigned. Evidence and GPR from Uniprot or BRENDA
- alpha-Ketoglutarate, 2-Oxoglutarate + H+, proton + 4-Aminobutanoate + 0.448082 prot_standard → Glutamate + Succinate semialdehyde in the chloroplast. 4-aminobutanoate:2-oxoglutarate aminotransferase (EC 2.6.1.19), no gene assigned. Evidence and GPR from Uniprot or BRENDA
- Glutamate + Succinate semialdehyde + 0.448082 prot_standard → alpha-Ketoglutarate, 2-Oxoglutarate + H+, proton + 4-Aminobutanoate in the chloroplast. 4-aminobutanoate:2-oxoglutarate aminotransferase (reversible) (EC 2.6.1.19), no gene assigned. Evidence and GPR from Uniprot or BRENDA

Subsystem: MetaCyc:4-aminobutanoate degradation I